Organism: Saccharomyces cerevisiae S288C
Source: YMDB

Proteins
Probable 1-acyl-sn-glycerol-3-phosphate acyltransferase (SLC1, YDL052C, P33333); Glycerol-3-phosphate O-acyltransferase 1 (GPT1, YBL011W, P32784); Glycerol-3-phosphate O-acyltransferase 2 (GPT2, YKR067W, P36148); Lysophospholipid acyltransferase (ALE1, YOR175C, Q08548); CDP-diacylglycerol--glycerol-3-phosphate 3-phosphatidyltransferase (PGS1, YCL004W, P25578); Phosphatidate cytidylyltransferase (CDS1, YBR029C, P38221); Cardiolipin synthase (CRD1, YDL142C, Q07560); Lipase 5 (TGL5, YOR081C, Q12043); Lipase 4 (TGL4, YKR089C, P36165); Phosphatidylglycerophosphatase GEP4, mitochondrial (GEP4, YHR100C, P38812); Taz1p (N1NWI7); Cld1p (N1P9W4); Mitochondrial distribution and morphology protein 35 (MDM35, YKL053C-A, O60200); Mitochondrial distribution and morphology protein 10 (MDM10, YAL010C, P18409); Maintenance of mitochondrial morphology protein 1 (MMM1, YLL006W, P41800); Mitochondrial distribution and morphology protein 34 (MDM34, YGL219C, P53083); Phosphatidate cytidylyltransferase, mitochondrial (TAM41, YGR046W, P53230); Protein UPS1, mitochondrial (UPS1, YLR193C, Q05776); Lysophosphatidic acid:oleoyl-CoA acyltransferase 1 (LOA1, YPR139C, Q06508); Mitochondrial distribution and morphology protein 12 (MDM12, YOL009C, Q92328)

Metabolites
Coenzyme A; Glycerol 3-phosphate; Pyrophosphate; LPA(16:0/0:0); Cytidine triphosphate; Palmityl-CoA; Dihydroxyacetone phosphate; Cytidine monophosphate; NADPH; NADP; hexadec-2-enoyl-CoA; palmitoyl-CoA; hydron; water; phosphate; PA(16:0/16:1(9Z)); CL(12:0/14:0/14:0/28:1(9Z)); 1-MLCL(0:0/12:0/14:0/14:0); 2-MLCL(12:0/14:0/14:0/0:0); CDP-DG(12:0/14:0); CDP-DG(14:0/28:1(9Z)); PA(12:0/14:0); PGP(16:0/16:0); PG(16:0/16:0); Glycerone phosphate

Reactions of these enzymes among the pathway's metabolites
1. PA(12:0/14:0) + Hydrogen Ion + Cytidine triphosphate => Pyrophosphate + CDP-DG(12:0/14:0); enzyme: Phosphatidate cytidylyltransferase (CDS1), Phosphatidate cytidylyltransferase, mitochondrial (TAM41)
2. CDP-DG(12:0/14:0) + Glycerol 3-phosphate => PGP(16:0/16:0) + Hydrogen Ion + Cytidine monophosphate; enzyme: CDP-diacylglycerol--glycerol-3-phosphate 3-phosphatidyltransferase (PGS1)
3. PGP(16:0/16:0) + water => phosphate + PG(16:0/16:0); enzyme: Phosphatidylglycerophosphatase GEP4, mitochondrial (GEP4)
4. PG(16:0/16:0) + CDP-DG(14:0/28:1(9Z)) => Cytidine monophosphate + Hydrogen Ion + CL(12:0/14:0/14:0/28:1(9Z)); enzyme: Cardiolipin synthase (CRD1)
5. CL(12:0/14:0/14:0/28:1(9Z)) => 1-MLCL(0:0/12:0/14:0/14:0); enzyme: Cld1p (N1P9W4)
6. 2-MLCL(12:0/14:0/14:0/0:0) => CL(12:0/14:0/14:0/28:1(9Z)); enzyme: Taz1p (N1NWI7)

Pathway: Cardiolipin Biosynthesis CL(12:0/14:0/14:0/28:1(9Z)) (PW006133)